One subsystem of AGORA2 Bacillus cereus BAG5O 1, a genome-scale metabolic model of Bacillus cereus BAG5O 1, version 2.01: 21 reactions and 21 genes.

- 2 ATP + L-glutamine + H2O + Bicarbonate -> 2 ADP + Carbamoyl phosphate + L-glutamate + 2 H+ + phosphate in the cytosol. Carbamoyl-Phosphate Synthase (Glutamine-Hydrolysing) (EC 6.3.5.5), encoded by 1053188.3.3076_1.peg or 1053188.3.3077_4.peg. Rhea 18636; KEGG R00575; MetaNetX MNXR96485.
- L-aspartate + Carbamoyl phosphate -> N-Carbamoyl-L-aspartate + H+ + phosphate in the cytosol. aspartate carbamoyltransferase (EC 2.1.3.2), encoded by 1053188.3.3079_5.peg. Rhea 20016; KEGG R01397; MetaNetX MNXR96080.
- (S)-dihydroorotate + H2O <-> N-Carbamoyl-L-aspartate + H+ in the cytosol. Dihydroorotase (EC 3.5.2.3), encoded by 1053188.3.3078_6.peg. Rhea 24299; KEGG R01993; MetaNetX MNXR97428.
- ATP + L-glutamine + H2O + UTP -> ADP + CTP + L-glutamate + 2 H+ + phosphate in the cytosol. CTP Synthase (Glutamine) (EC 6.3.4.2), encoded by 1053188.3.4578_19.peg. Rhea 26429; KEGG R00573; MetaNetX MNXR96945.
- Orotate + 5-Phospho-alpha-D-ribose 1-diphosphate -> Orotidine 5-phosphate + Diphosphate in the cytosol. Orotidine-5-phosphate pyrophosphate phosphoribosyltransferase (EC 2.4.2.10), encoded by 1053188.3.3072_13.peg. MetaNetX MNXR69599.
- H+ + Orotidine 5-phosphate -> CO2 + UMP in the cytosol. Orotidine-5-Phosphate Decarboxylase (EC 4.1.1.23), encoded by 1053188.3.3073_14.peg. Rhea 11599; KEGG R00965; MetaNetX MNXR102190.
- ATP + Uridine -> ADP + H+ + UMP in the cytosol. Uridine Kinase (ATP:Uridine) (EC 2.7.1.213, 2.7.1.48), encoded by IEC_RS17765 or (WP_000107735.1 or WP_001080566.1 or WP_000537080.1 or IEC_RS10780 or IEC_RS11025). KEGG R00964; MetaNetX MNXR105162.
- Cytidine + dCTP -> CMP + dCDP + H+ in the cytosol. cytidine kinase (dCTP:Cytidine) (EC 2.7.1.48), encoded by IEC_RS17765. MetaNetX MNXR73903.
- Cytidine + dUTP -> CMP + dUDP + H+ in the cytosol. cytidine kinase (dUTP:Cytidine) (EC 2.7.1.48), encoded by IEC_RS17765. MetaNetX MNXR73904.
- Cytidine + dATP -> CMP + dADP + H+ in the cytosol. cytidine kinase (dATP:Cytidine) (EC 2.7.1.48), encoded by IEC_RS17765. MetaNetX MNXR59265.
- Cytidine + dGTP -> CMP + dGDP + H+ in the cytosol. cytidine kinase (dGTP:Cytidine) (EC 2.7.1.48), encoded by IEC_RS17765. MetaNetX MNXR73843.
- Cytidine + dTTP -> CMP + dTDP + H+ in the cytosol. cytidine kinase (dTTP:Cytidine) (EC 2.7.1.48), encoded by IEC_RS17765. MetaNetX MNXR73844.
- GTP + Uridine -> GDP + H+ + UMP in the cytosol. uridine kinase (GTP:Uridine) (EC 2.7.1.48), encoded by IEC_RS17765 or (WP_000537080.1 or IEC_RS11025 or IEC_RS10780 or WP_001080566.1 or WP_000107735.1). KEGG R00968; MetaNetX MNXR105163.
- ITP(3-) + Uridine -> H+ + IDP(3-) + UMP in the cytosol. uridine kinase (ITP:Uridine) (EC 2.7.1.48), encoded by IEC_RS17765 or (WP_000107735.1 or WP_001080566.1 or WP_000537080.1 or IEC_RS10780 or IEC_RS11025). KEGG R00970; MetaNetX MNXR105164.
- Uridine + UTP -> H+ + UDP + UMP in the cytosol. uridine kinase (UTP:Uridine) (EC 2.7.1.48), encoded by IEC_RS17765. MetaNetX MNXR73712.
- dCTP + Uridine -> dCDP + H+ + UMP in the cytosol. uridine kinase (dCTP:Uridine) (EC 2.7.1.48), encoded by IEC_RS17765. MetaNetX MNXR73895.
- dUTP + Uridine -> dUDP + H+ + UMP in the cytosol. uridine kinase (dUTP:Uridine) (EC 2.7.1.48), encoded by IEC_RS17765. MetaNetX MNXR73896.
- dATP + Uridine -> dADP + H+ + UMP in the cytosol. uridine kinase (dATP:Uridine) (EC 2.7.1.48), encoded by IEC_RS17765. MetaNetX MNXR59266.
- dGTP + Uridine -> dGDP + H+ + UMP in the cytosol. uridine kinase (dGTP:Uridine) (EC 2.7.1.48), encoded by IEC_RS17765. MetaNetX MNXR73814.
- dTTP + Uridine -> dTDP + H+ + UMP in the cytosol. uridine kinase (dTTP:Uridine) (EC 2.7.1.48), encoded by IEC_RS17765. MetaNetX MNXR73845.
- alpha-D-Ribose 5-phosphate + uracil <-> H2O + Pseudouridine 5-phosphate in the cytosol. yUMP synthetase (EC 4.2.1.70), encoded by ((IEC_RS18545 or IEC_RS23900 or IEC_RS25430) and IEC_RS14575) or (IEC_RS14990 and unknown genes and IEC_RS19430 and unknown gene and (WP_000440550.1 or IEC_RS03590)). MetaNetX MNXR70083.

Subsystem: Pyrimidine synthesis